One subsystem of blankName (saracardoso/Metabolic_Models), a genome-scale metabolic model of Homo sapiens: 6 reactions and 13 genes.

reaction | equation | compartment | EC | gene rule | PMID
MAR06509 | FAD + H2O -> AMP + FMN + 2 H+ | cytosol | 3.6.1.9, 3.6.1.18 | ENPP3 or ENPP1 | 11579996, 11946484, 1315502, 5636362, 8881717, 9211338 Closed in the default model.
MAR06507 | FMN + H2O -> Pi + riboflavin | cytosol | 3.1.3.2 | ACP3 or ACP5 or ACP4 or ACP1 or PXYLP1 or ACP6 or ACP7 | 12623014, 14630025 Closed in the default model.
MAR06506 | ATP + riboflavin -> ADP + FMN + H+ | cytosol | 2.7.1.26 | RFK | 12623014, 14630025
MAR06508 | ATP + FMN + H+ -> FAD + PPi | cytosol | 2.7.7.2 | FLAD1 or LENEP | 16643857, 2157358, 6298797
MAR06510 | FAD + H+ + NADH -> FADH2 + NAD+ | cytosol | 1.5.1.38 | - | 10620517 Closed in the default model.
MAR06511 | FAD + H+ + NADPH -> FADH2 + NADP+ | cytosol | 1.5.1.30 | BLVRB | 10620517

Subsystem: Riboflavin metabolism